One subsystem of AGORA2 Escherichia coli PA35, a genome-scale metabolic model of Escherichia coli PA35, version 2.01: 20 reactions and 14 genes.

- Maltose + maltotriose → D-glucose + Maltotetraose in the cytosol. Amylomaltase (maltotriose) (EC 2.4.1.25), encoded by BC24_RS04520.
- Maltose + phosphate ⇌ beta D-Glucose 1-phosphate + D-glucose in the cytosol. Maltose phosphorylase (EC 2.4.1.8), encoded by BC24_RS14785 and BC24_RS14785.
- phosphate + Trehalose ⇌ beta D-Glucose 1-phosphate + D-glucose in the cytosol. alpha,alpha-Trehalose:orthophosphate beta-D-glucosyltransferase (EC 2.4.1.64), encoded by BC24_RS14785 and BC24_RS14785.
- Maltose + Maltotetraose → D-glucose + maltopentaose in the cytosol. Amylomaltase (maltotetraose) (EC 2.4.1.25), encoded by BC24_RS04520.
- Maltose + maltopentaose → D-glucose + Maltohexaose in the cytosol. Amylomaltase (maltopentaose) (EC 2.4.1.25), encoded by BC24_RS04520.
- Maltose + Maltohexaose → D-glucose + maltoheptaose in the cytosol. Amylomaltase (maltohexaose) (EC 2.4.1.25), encoded by BC24_RS04520.
- maltoheptaose + phosphate ⇌ D-Glucose 1-phosphate + Maltohexaose in the cytosol. Maltodextrin phosphorylase (maltoheptaose) (EC 2.4.1.1), encoded by BC24_RS04515.
- maltopentaose + phosphate ⇌ D-Glucose 1-phosphate + Maltotetraose in the cytosol. Maltodextrin phosphorylase (maltopentaose) (EC 2.4.1.1), encoded by BC24_RS04515.
- Maltohexaose + phosphate ⇌ D-Glucose 1-phosphate + maltopentaose in the cytosol. Maltodextrin phosphorylase (maltohexaose) (EC 2.4.1.1), encoded by BC24_RS04515.
- cellobiose + H2O ⇌ 2 beta D-glucose in the cytosol. 1,4-beta-D-Glucan glucohydrolase, reversible (EC 3.2.1.21), encoded by BC24_RS11480.
- ADP alpha-D-glucoside(2-) → ADP + Glycogen + H+ in the cytosol. glycogen synthase (ADPGlc) (EC 2.4.1.21), encoded by BC24_RS04440.
- Glycogen + phosphate → D-Glucose 1-phosphate in the cytosol. glycogen phosphorylase, encoded by BC24_RS04515 or BC24_RS04445.
- H2O + Maltose → 2 D-glucose in the cytosol. Alpha-Glucosidase (EC 3.2.1.20), encoded by BC24_RS20430.
- H2O + Maltose 6-phosphate → D-Glucose 6-phosphate + D-glucose in the cytosol. maltose-6-phosphate hydrolase (EC 3.2.1.122), encoded by BC24_RS02860.
- D-Glucose 6-phosphate + UDPglucose → H+ + alpha,alpha-Trehalose 6-phosphate + UDP in the cytosol. alpha,alpha-trehalose-phosphate synthase (UDP-forming) (EC 2.4.1.15), encoded by BC24_RS12075.
- H2O + alpha,alpha-Trehalose 6-phosphate → D-Glucose 6-phosphate + D-glucose in the cytosol. trehalose-6-phosphate hydrolase (EC 3.2.1.93), encoded by BC24_RS23180.
- H2O + alpha,alpha-Trehalose 6-phosphate → phosphate + Trehalose in the cytosol. trehalose-phosphatase (EC 3.1.3.12), encoded by BC24_RS12070.
- H2O + Trehalose → 2 D-glucose in the cytosol. Alpha, Alpha-Trehalase (EC 3.2.1.28), encoded by BC24_RS03815.
- Acetyl-CoA + Maltose ⇌ Acetyl-maltose + CoA in the cytosol. maltose O-acetyltransferase (EC 2.3.1.79), encoded by BC24_RS20140.
- H2O + UDPglucose → D-Glucose 1-phosphate + 2 H+ + UMP in the cytosol. UDPglucose Pyrophosphohydrolase (EC 3.6.1.45, 3.6.1.8, 3.6.1.9), encoded by BC24_RS20035.

Subsystem: Starch and sucrose metabolism